One subsystem of SRR9222136.asm1 (Gibbons-Lab/2021_microbiome_course_data), a genome-scale metabolic model of an organism or community that the file does not name: 18 reactions and 21 genes.
The model file names no subsystems; reactions are grouped by the subsystem or pathway that their identifiers have in BiGG, VMH, KEGG or MetaCyc, so a group may be only a fragment of its pathway.

1. Alkaline phosphatase  Dihydroneopterin, EC 3.1.3.1
   2-Amino-4-hydroxy-6-(erythro-1,2,3-trihydroxypropyl)dihydropteridine triphosphate + 3 H2O -> Dihydroneopterin + 2 H+ + 3 Phosphate  (cytosol)
   Genes: k141_22_13 or k141_73_454

2. Folate reductase, EC 1.5.1.3
   Folate + NADPH + H+ -> 7,8-Dihydrofolate + NADP+  (cytosol)
   Genes: k141_44_245

3. Formimidoyltransferase cyclodeaminase reversible, EC 4.3.1.4
   5-Formiminotetrahydrofolate + 2 H+ -> 5,10-Methenyltetrahydrofolate + Ammonium  (cytosol)
   Genes: k141_44_339

4. Methenyltetrahydrofolate cyclohydrolase, EC 1.5.1.15, 3.5.4.9
   H2O + 5,10-Methenyltetrahydrofolate <-> 10-Formyltetrahydrofolate + H+  (cytosol)
   Genes: k141_19_82 or k141_44_337 or k141_73_348

5. Formyltetrahydrofolate deformylase, EC 3.5.1.10
   10-Formyltetrahydrofolate + H2O -> Formate + H+ + 5,6,7,8-Tetrahydrofolate  (cytosol)
   Genes: k141_31_86

6. Formate-tetrahydrofolate ligase, EC 6.3.4.3
   ATP + Formate + 5,6,7,8-Tetrahydrofolate -> 10-Formyltetrahydrofolate + ADP + Phosphate  (cytosol)
   Genes: k141_19_82 or k141_73_348

7. Glycine Cleavage System, EC 1.4.4.2, 1.8.1.4, 2.1.2.10
   Glycine + NAD+ + 5,6,7,8-Tetrahydrofolate -> CO2 + 5,10-Methylenetetrahydrofolate + NADH + Ammonium  (cytosol)
   Genes: k141_22_4 or (k141_22_4 and k141_49_81 and k141_78_105) or (k141_19_188 and k141_22_4 and k141_49_81 and k141_70_42) or (k141_19_188 and k141_22_4 and k141_49_81 and k141_78_105)

8. Methylenetetrahydrofolate dehydrogenase (NADP), EC 1.5.1.5
   5,10-Methylenetetrahydrofolate + NADP+ <-> 5,10-Methenyltetrahydrofolate + NADPH  (cytosol)
   Genes: k141_19_82 or k141_73_348

9. Methenyltetrahydrofolate cyclohydrolase, EC 1.5.1.15, 3.5.4.9
   H2O + 5,10-Methenyltetrahydrofolate -> 10-Formyltetrahydrofolate + H+  (cytosol)
   Genes: k141_19_82

10. Tetrahydrofolate aminomethyltransferase, EC 2.1.2.10
   H2O + 5,10-Methenyltetrahydrofolate -> 5-Formyltetrahydrofolate + H+  (cytosol)
   Genes: k141_19_188 or k141_80_75

11. Aminomethyltransferase, EC 2.1.2.10
   5-Formyltetrahydrofolate + H+ -> H2O + 5,10-Methenyltetrahydrofolate  (cytosol)
   Genes: k141_19_188

12. 5 formethyltetrahydrofolate cyclo ligase, EC 6.3.3.2
   5-Formyltetrahydrofolate + ATP -> ADP + 5,10-Methenyltetrahydrofolate + Phosphate  (cytosol)
   Genes: k141_19_67

13. 5-Formyltetrahydrofolate, EC 2.1.2.5
   5-Formyltetrahydrofolate + L-Glutamate -> N-Formyl-L-glutamate + 5,6,7,8-Tetrahydrofolate  (cytosol)
   Genes: k141_44_339

14. Methylenetetrahydrofolate dehydrogenase  NAD, EC 1.5.1.15
   5,10-Methylenetetrahydrofolate + NAD+ -> 5,10-Methenyltetrahydrofolate + NADH  (cytosol)
   Genes: k141_19_53 or k141_19_82

15. 5 10 methylenetetrahydrofolatereductase  NADPH, EC 1.5.1.20
   2 H+ + 5,10-Methylenetetrahydrofolate + NADPH -> 5-Methyltetrahydrofolate + NADP+  (cytosol)
   Genes: k141_32_83

16. Glycolaldehyde dehydrogenase, EC 1.2.1.21
   Glycolaldehyde + H2O + NAD+ -> Glycolate + 2 H+ + NADH  (cytosol)
   Genes: k141_60_94

17. 2-amino-4-hydroxy-6-hydroxymethyldihydropteridine diphosphokinase
   2 Amino 4 hydroxy 6 hydroxymethyl 7 8 dihydropteridine + ATP -> 2 Amino 4 hydroxy 6 hydroxymethyl 7 8 dihydropteridine diphosphate + AMP + H+  (cytosol)
   Genes: k141_34_72 or k141_59_230 or k141_77_37

18. Dihydropteroate synthase, EC 2.5.1.15
   2 Amino 4 hydroxy 6 hydroxymethyl 7 8 dihydropteridine diphosphate + 4-Aminobenzoate -> Dihydropteroate + Diphosphate  (cytosol)
   Genes: k141_59_230

Subsystem: Folate Metabolism